Taurine and hypotaurine metabolism in Salmonella enterica subsp enterica serovar Agona str 64 H 00
Subsystem of AGORA2 Salmonella enterica subsp enterica serovar Agona str 64 H 00, a genome-scale metabolic model of Salmonella enterica subsp enterica serovar Agona str 64 H 00, version 2.01. It holds 3 reactions and 7 genes.

1. 3-Sulfoalanine Carboxy-Lyase, EC 4.1.1.15, 4.1.1.29
   L-cysteate(1-) + proton => Carbon dioxide + Taurine  (cytosol)
   Genes: WP_000978690.1 or WP_001278580.1
   Rhea 25224; KEGG R01682; MetaNetX MNXR101032

2. L-arginine:taurine amidinotransferase
   L-arginine + Taurine <=> Ornithine + Taurocyamine  (cytosol)
   Genes: SA64_RS24360 or WP_000130175.1 or SA64_RS25620 or SA64_RS22845

3. Hypotaurine:NAD+ Oxidoreductase
   Water + Hypotaurine + Nicotinamide adenine dinucleotide <=> proton + Nicotinamide adenine dinucleotide - reduced + Taurine  (cytosol)
   Genes: WP_000160777.1
   MetaNetX MNXR105333

Genes: WP_000978690.1, WP_001278580.1, SA64_RS24360, WP_000130175.1, SA64_RS25620, SA64_RS22845, WP_000160777.1